# De Novo Triacylglycerol Biosynthesis TG(20:0/i-19:0/i-20:0) (SMP0109423, PW110466)

Organism: Bos taurus
Category: Metabolic

## Description
A triglyceride (TG, triacylglycerol, TAG, or triacylglyceride) is an ester derived from glycerol and three fatty acids. Triglycerides are the main constituents of body fat in humans and other animals, as well as vegetable fat. They are also present in the blood to enable the bidirectional transference of adipose fat and blood glucose from the liver, and are a major component of human skin oils (Wikipedia). De novo biosynthesis of triglycerides is also known as the phosphatidic acid pathway, and it is mainly associated with the liver and adipose tissue. All membrane-localized enzymes are coloured dark green in the image. First, dihydroxyacetone phosphate (or glycerone phosphate) from glycolysis is used by the cytosolic enzyme glycerol-3-phosphate dehydrogenase [NAD(+)] to synthesize sn-glycerol 3-phosphate. Second, the mitochondrial outer membrane enzyme glycerol-3-phosphate acyltransferase esterifies an acyl-group to the sn-1 position of sn-glycerol 3-phosphate to form 1-acyl-sn-glycerol 3-phosphate (lysophosphatidic acid or LPA). The next three steps are localized to the endoplasmic reticulum membrane. The enzyme 1-acyl-sn-glycerol-3-phosphate acyltransferase converts LPA into phosphatidic acid (1,2-diacyl-sn-glycerol 3-phosphate) by esterifying an acyl-group to the sn-2 position of the glycerol backbone. Next, magnesium-dependent phosphatidate phosphatase catalyzes the conversion of phosphatidic acid into diacylglycerol. Last, the enzyme diacylglycerol O-acyltransferase synthesizes triacylglycerol from diacylglycerol and a fatty acyl-CoA.

## Reactions
1. NADH + Dihydroxyacetone phosphate + Hydrogen Ion => NAD + Glycerol 3-phosphate; catalysed by Glycerol-3-phosphate dehydrogenase [NAD(+)], cytoplasmic (GPD1)
2. Eicosanoyl-CoA + Glycerol 3-phosphate => Coenzyme A + LPA(20:0/0:0); catalysed by Dihydroxyacetone phosphate acyltransferase (GNPAT)
3. Transport: LPA(20:0/0:0) [Mitochondrial Outer Membrane] => LPA(20:0/0:0) [Endoplasmic Reticulum Membrane]
4. LPA(20:0/0:0) + Isononadecanoyl-CoA => Coenzyme A + PA(20:0/i-19:0); catalysed by 1-acyl-sn-glycerol-3-phosphate acyltransferase alpha (AGPAT1)
5. PA(20:0/i-19:0) + Water => Phosphate + DG(20:0/i-19:0/0:0); catalysed by Lipin 1 (LPIN1)
6. Isoeicosanoyl-CoA + DG(20:0/i-19:0/0:0) => Coenzyme A + TG(20:0/i-19:0/i-20:0); catalysed by Diacylglycerol O-acyltransferase 1 (DGAT1)

## Linked pathways
Glycolysis via Dihydroxyacetone phosphate

## Proteins
Glycerol-3-phosphate dehydrogenase [NAD(+)], cytoplasmic (GPD1, Q5EA88); Dihydroxyacetone phosphate acyltransferase (GNPAT, A4IF87); Lipin 1 (LPIN1, E1BPE8); Diacylglycerol O-acyltransferase 1 (DGAT1, Q8MK44); 1-acyl-sn-glycerol-3-phosphate acyltransferase alpha (AGPAT1, Q95JH2)

## Metabolites
Coenzyme A; DG(20:0/i-19:0/0:0); Dihydroxyacetone phosphate; Eicosanoyl-CoA; Glycerol 3-phosphate; Hydrogen Ion; Isoeicosanoyl-CoA; Isononadecanoyl-CoA; LPA(20:0/0:0); NAD; NADH; PA(20:0/i-19:0); Phosphate; TG(20:0/i-19:0/i-20:0); Water